Pathway: Microbial metabolism in diverse environments - Xiphophorus maculatus (southern platyfish) (part 1 of 2)
KEGG pathway xma01120
Organism: Xiphophorus maculatus (southern platyfish) (Eukaryotes > Animals > Fishes > other Teleostei)
The steps and any description are KEGG's general ones. This genome's genes are matched to them by orthology.
Class: Pathway map

Pentose phosphate pathway (Pentose phosphate cycle) (module M00004, complete in this genome)
1. beta-D-Glucose 6-phosphate <=> D-Glucono-1,5-lactone 6-phosphate. beta-D-Glucose 6-phosphate + NADP+ <=> D-Glucono-1,5-lactone 6-phosphate + NADPH + H+ (R02736, EC 1.1.1.363, 1.1.1.49). Catalysed by glucose-6-phosphate 1-dehydrogenase: g6pd (102232098), 102235304. Alternatively: beta-D-Glucose 6-phosphate + NAD+ <=> D-Glucono-1,5-lactone 6-phosphate + NADH + H+ (R10907, EC 1.1.1.363). Catalysed by glucose-6-phosphate 1-dehydrogenase: g6pd, 102235304.
2. D-Glucono-1,5-lactone 6-phosphate <=> 6-Phospho-D-gluconate. D-Glucono-1,5-lactone 6-phosphate + H2O <=> 6-Phospho-D-gluconate (R02035, EC 3.1.1.31). Catalysed by 6-phosphogluconolactonase: pgls (102233655).
3. 6-Phospho-D-gluconate <=> D-Ribulose 5-phosphate. 6-Phospho-D-gluconate + NADP+ <=> D-Ribulose 5-phosphate + CO2 + NADPH + H+ (R01528, EC 1.1.1.44). Catalysed by 6-phosphogluconate dehydrogenase: pgd (102227359). Alternatively: 6-Phospho-D-gluconate + NAD+ <=> D-Ribulose 5-phosphate + CO2 + NADH + H+ (R10221, EC 1.1.1.343). Catalysed by 6-phosphogluconate dehydrogenase: pgd.
4. D-Ribulose 5-phosphate <=> D-Xylulose 5-phosphate (R01529, EC 5.1.3.1). Catalysed by ribulose-phosphate 3-epimerase: rpe (102226478).
5. From the product of step 3: D-Ribulose 5-phosphate <=> D-Ribose 5-phosphate. D-Ribose 5-phosphate <=> D-Ribulose 5-phosphate (R01056, EC 5.3.1.6). Catalysed by ribose 5-phosphate isomerase A: rpia (102219767).
6. D-Ribose 5-phosphate + D-Xylulose 5-phosphate <=> Sedoheptulose 7-phosphate + D-Glyceraldehyde 3-phosphate. Sedoheptulose 7-phosphate + D-Glyceraldehyde 3-phosphate <=> D-Ribose 5-phosphate + D-Xylulose 5-phosphate (R01641, EC 2.2.1.1). Catalysed by transketolase: tkt (102222434), 102224760, tktb (102234635).
7. Sedoheptulose 7-phosphate + D-Glyceraldehyde 3-phosphate <=> D-Erythrose 4-phosphate + D-Fructose 6-phosphate (R08575, EC 2.2.1.2). Catalysed by transaldolase: taldo1 (102223210).
8. D-Erythrose 4-phosphate + D-Xylulose 5-phosphate <=> D-Fructose 6-phosphate + D-Glyceraldehyde 3-phosphate. D-Fructose 6-phosphate + D-Glyceraldehyde 3-phosphate <=> D-Erythrose 4-phosphate + D-Xylulose 5-phosphate (R01067, EC 2.2.1.1). Catalysed by transketolase: tkt, 102224760, tktb.
9. D-Fructose 6-phosphate <=> alpha-D-Glucose 6-phosphate. alpha-D-Glucose 6-phosphate <=> D-Fructose 6-phosphate (R13199, EC 5.3.1.9). Catalysed by glucose-6-phosphate isomerase: gpib (102231298), gpia (102237407).
10. alpha-D-Glucose 6-phosphate <=> beta-D-Glucose 6-phosphate (R02739, EC 5.3.1.9). Catalysed by glucose-6-phosphate isomerase: gpib, gpia.

Reductive pentose phosphate cycle (Calvin cycle) (module M00165, partly present)
1. CO2 + D-Ribulose 1,5-bisphosphate <=> 3-Phospho-D-glycerate. Reaction R00024. No gene is listed for this step.
2. 3-Phospho-D-glycerate <=> 3-Phospho-D-glyceroyl phosphate. ATP + 3-Phospho-D-glycerate <=> ADP + 3-Phospho-D-glyceroyl phosphate (R01512, EC 2.7.2.3). Catalysed by phosphoglycerate kinase: pgk1 (102238256).
3. 3-Phospho-D-glyceroyl phosphate <=> D-Glyceraldehyde 3-phosphate. D-Glyceraldehyde 3-phosphate + Orthophosphate + NAD+ <=> 3-Phospho-D-glyceroyl phosphate + NADH + H+ (R01061, EC 1.2.1.12). Catalysed by glyceraldehyde 3-phosphate dehydrogenase (phosphorylating): 102222621, gapdh (102237772).
4. D-Glyceraldehyde 3-phosphate <=> Glycerone phosphate (R01015, EC 5.3.1.1). Catalysed by triosephosphate isomerase (TIM): 102223990, tpi1b (102235551).
5. D-Glyceraldehyde 3-phosphate + Glycerone phosphate <=> D-Fructose 1,6-bisphosphate. D-Fructose 1,6-bisphosphate <=> Glycerone phosphate + D-Glyceraldehyde 3-phosphate (R01068, EC 4.1.2.13). Catalysed by fructose-bisphosphate aldolase, class I: aldoab (102225230), aldocb (102227534), aldob (102232942), aldoca (102236105).
6. D-Fructose 1,6-bisphosphate <=> D-Fructose 6-phosphate. D-Fructose 1,6-bisphosphate + H2O <=> D-Fructose 6-phosphate + Orthophosphate (R00762, EC 3.1.3.11). Catalysed by fructose-1,6-bisphosphatase I: fbp1a (102216440), fbp2 (102217629), fbp1b (102219418).
7. D-Fructose 6-phosphate + D-Glyceraldehyde 3-phosphate <=> D-Erythrose 4-phosphate + D-Xylulose 5-phosphate. Reaction R01067 (tkt, 102224760, tktb), as in step 8 of module M00004.
8. D-Erythrose 4-phosphate + Glycerone phosphate <=> Sedoheptulose 1,7-bisphosphate. Sedoheptulose 1,7-bisphosphate <=> Glycerone phosphate + D-Erythrose 4-phosphate (R01829, EC 4.1.2.13). Catalysed by fructose-bisphosphate aldolase, class I: aldoab, aldocb, aldob, aldoca.
9. From the product of step 7: D-Erythrose 4-phosphate + D-Fructose 6-phosphate <=> Sedoheptulose 7-phosphate + D-Glyceraldehyde 3-phosphate. Reaction R08575 (taldo1), as in step 7 of module M00004.
10. From the product of step 8: Sedoheptulose 1,7-bisphosphate <=> Sedoheptulose 7-phosphate. Reaction R01845. No gene is listed for this step.
11. Sedoheptulose 7-phosphate + D-Glyceraldehyde 3-phosphate <=> D-Ribose 5-phosphate + D-Xylulose 5-phosphate. Reaction R01641 (tkt, 102224760, tktb), as in step 6 of module M00004.
12. D-Ribose 5-phosphate <=> D-Ribulose 5-phosphate. Reaction R01056 (rpia), as in step 5 of module M00004.
13. From the product of step 11: D-Xylulose 5-phosphate <=> D-Ribulose 5-phosphate. Reaction R01529 (rpe), as in step 4 of module M00004.
14. D-Ribulose 5-phosphate <=> D-Ribulose 1,5-bisphosphate. Reaction R01523. No gene is listed for this step.

Further reactions
- Acetyl-CoA <=> Malonyl-CoA. ATP + Acetyl-CoA + HCO3- <=> ADP + Orthophosphate + Malonyl-CoA (R00742, EC 6.4.1.2). Catalysed by acetyl-CoA carboxylase / biotin carboxylase 2: acacb (102217269); acetyl-CoA carboxylase / biotin carboxylase 1: acaca (102219234).
- 3-Hydroxypropionyl-CoA <=> Propenoyl-CoA. 3-Hydroxypropionyl-CoA <=> Propenoyl-CoA + H2O (R03045, EC 4.2.1.17). Catalysed by enoyl-CoA hydratase: echs1 (102230327); enoyl-CoA hydratase / 3-hydroxyacyl-CoA dehydrogenase / 3,2-trans-enoyl-CoA isomerase: ehhadh (102219640); enoyl-CoA hydratase / long-chain 3-hydroxyacyl-CoA dehydrogenase: hadhab (102229661).
- Propanoyl-CoA <=> (S)-Methylmalonyl-CoA. ATP + Propanoyl-CoA + HCO3- <=> ADP + Orthophosphate + (S)-Methylmalonyl-CoA (R01859, EC 6.4.1.3). Catalysed by propionyl-CoA carboxylase alpha subunit: pcca (102229280); propionyl-CoA carboxylase beta subunit: pccb (102221338).
- (S)-Methylmalonyl-CoA <=> (R)-Methylmalonyl-CoA. (R)-Methylmalonyl-CoA <=> (S)-Methylmalonyl-CoA (R02765, EC 5.1.99.1). Catalysed by methylmalonyl-CoA/ethylmalonyl-CoA epimerase: mcee (102216446).
- (R)-Methylmalonyl-CoA <=> Succinyl-CoA (R00833, EC 5.4.99.2). Catalysed by methylmalonyl-CoA mutase: mmut (102237086).
- Succinate <=> Fumarate. Quinone + Succinate <=> Hydroquinone + Fumarate (R02164, EC 1.3.5.1). Catalysed by succinate dehydrogenase (ubiquinone) flavoprotein subunit: sdha (102235474); succinate dehydrogenase (ubiquinone) iron-sulfur subunit: sdhb (102221139), 102237188; succinate dehydrogenase (ubiquinone) cytochrome b560 subunit: sdhc (102233308); succinate dehydrogenase (ubiquinone) membrane anchor subunit: sdhd (102225550).
- Fumarate <=> (S)-Malate. (S)-Malate <=> Fumarate + H2O (R01082, EC 4.2.1.2). Catalysed by fumarate hydratase, class II: fh (102227616).
- Crotonoyl-CoA <=> (S)-3-Hydroxybutanoyl-CoA. (S)-3-Hydroxybutanoyl-CoA <=> Crotonoyl-CoA + H2O (R03026, EC 4.2.1.17). Catalysed by enoyl-CoA hydratase: echs1; enoyl-CoA hydratase / 3-hydroxyacyl-CoA dehydrogenase / 3,2-trans-enoyl-CoA isomerase: ehhadh; enoyl-CoA hydratase / long-chain 3-hydroxyacyl-CoA dehydrogenase: hadhab.
- (S)-3-Hydroxybutanoyl-CoA <=> Acetoacetyl-CoA. (S)-3-Hydroxybutanoyl-CoA + NAD+ <=> Acetoacetyl-CoA + NADH + H+ (R01975, EC 1.1.1.35). Catalysed by 3-hydroxyacyl-CoA dehydrogenase: hadh (102226893); enoyl-CoA hydratase / 3-hydroxyacyl-CoA dehydrogenase / 3,2-trans-enoyl-CoA isomerase: ehhadh.
- Acetoacetyl-CoA <=> Acetyl-CoA. 2 Acetyl-CoA <=> CoA + Acetoacetyl-CoA (R00238, EC 2.3.1.9). Catalysed by acetyl-CoA C-acetyltransferase: acat2 (102220078), acat1 (102221930).
- Pyruvate <=> Oxaloacetate. ATP + Pyruvate + HCO3- <=> ADP + Orthophosphate + Oxaloacetate (R00344, EC 6.4.1.1). Catalysed by pyruvate carboxylase: pcxb (102232278).
- Oxaloacetate <=> (S)-Malate. (S)-Malate + NAD+ <=> Oxaloacetate + NADH + H+ (R00342, EC 1.1.1.37). Catalysed by malate dehydrogenase: mdh1 (102234083), mdh1ab (102234452); malate dehydrogenase: mdh2 (102231838).
- 2-Oxoglutarate <=> Isocitrate. Isocitrate + NADP+ <=> 2-Oxoglutarate + CO2 + NADPH + H+ (R00267, EC 1.1.1.42). Catalysed by isocitrate dehydrogenase: 102221860, idh1 (102224071), idh2 (102226896).
- Isocitrate <=> cis-Aconitate. Isocitrate <=> cis-Aconitate + H2O (R01900, EC 4.2.1.3). Catalysed by aconitate hydratase: aco1 (102230244), 102235443, aco2 (102235446).
- cis-Aconitate <=> Citrate. Citrate <=> cis-Aconitate + H2O (R01325, EC 4.2.1.3). Catalysed by aconitate hydratase: aco1, 102235443, aco2.
- Citrate <=> Acetyl-CoA. ATP + Citrate + CoA <=> ADP + Orthophosphate + Acetyl-CoA + Oxaloacetate (R00352, EC 2.3.3.8). Catalysed by ATP citrate (pro-S)-lyase: aclya (102224554), aclyb (102228484).
- (2S)-Ethylmalonyl-CoA <=> (2R)-Ethylmalonyl-CoA (R09979, EC 5.1.99.1). Catalysed by methylmalonyl-CoA/ethylmalonyl-CoA epimerase: mcee.
- Oxaloacetate + Acetyl-CoA <=> Citrate. Citrate + CoA <=> Acetyl-CoA + H2O + Oxaloacetate (R00351, EC 2.3.3.1). Catalysed by citrate synthase: cs (102231929).
- Isocitrate <=> Oxalosuccinate. Isocitrate + NADP+ <=> Oxalosuccinate + NADPH + H+ (R01899, EC 1.1.1.42). Catalysed by isocitrate dehydrogenase: 102221860, idh1, idh2.
- Oxalosuccinate <=> 2-Oxoglutarate. Oxalosuccinate <=> 2-Oxoglutarate + CO2 (R00268, EC 1.1.1.42). Catalysed by isocitrate dehydrogenase: 102221860, idh1, idh2.
- 2-Oxoglutarate <=> L-Glutamate. L-Glutamate + NADP+ + H2O <=> 2-Oxoglutarate + Ammonia + NADPH + H+ (R00248, EC 1.4.1.3). Catalysed by glutamate dehydrogenase (NAD(P)+): glud1 (102217885), glud1b (102235867).
- Glutaryl-CoA <=> Crotonoyl-CoA. Glutaryl-CoA + Electron-transferring flavoprotein <=> Crotonoyl-CoA + Reduced electron-transferring flavoprotein + CO2 (R02488, EC 1.3.8.6). Catalysed by glutaryl-CoA dehydrogenase: gcdhb (102229382).
- L-2-Aminoadipate <=> 2-Oxoadipate. L-2-Aminoadipate + 2-Oxoglutarate <=> 2-Oxoadipate + L-Glutamate (R01939, EC 2.6.1.39). Catalysed by kynurenine/2-aminoadipate aminotransferase: aadat (102233774).
- Glycine <=> L-Serine. 5,10-Methylenetetrahydrofolate + Glycine + H2O <=> Tetrahydrofolate + L-Serine (R00945, EC 2.1.2.1). Catalysed by glycine hydroxymethyltransferase: shmt2 (102217529), shmt1 (102231792), 102232347.
- L-Serine <=> Hydroxypyruvate. L-Serine + Glyoxylate <=> Hydroxypyruvate + Glycine (R00588, EC 2.6.1.45). Catalysed by alanine-glyoxylate transaminase / serine-glyoxylate transaminase / serine-pyruvate transaminase: agxtb (102218672), agxta (102227198).
- Hydroxypyruvate <=> D-Glycerate. D-Glycerate + NAD+ <=> Hydroxypyruvate + NADH + H+ (R01388, EC 1.1.1.81). Catalysed by glyoxylate/hydroxypyruvate reductase: grhprb (102217936), grhpra (102230699).
- D-Glycerate <=> 2-Phospho-D-glycerate. D-Glycerate + ATP <=> 2-Phospho-D-glycerate + ADP (R08572, EC 2.7.1.165). Catalysed by glycerate 2-kinase: glyctk (102224396).
- 2-Phospho-D-glycerate <=> Phosphoenolpyruvate. 2-Phospho-D-glycerate <=> Phosphoenolpyruvate + H2O (R00658, EC 4.2.1.11). Catalysed by enolase 1/2/3: eno2 (102223392), eno1a (102225388), eno3 (102226549), eno1b (102229255), eno2 (102235473).
- 5-Carboxy-2-pentenoyl-CoA <=> (3S)-3-Hydroxyadipyl-CoA. 5-Carboxy-2-pentenoyl-CoA + H2O <=> (3S)-3-Hydroxyadipyl-CoA (R06942, EC 4.2.1.17). Catalysed by enoyl-CoA hydratase: echs1; enoyl-CoA hydratase / 3-hydroxyacyl-CoA dehydrogenase / 3,2-trans-enoyl-CoA isomerase: ehhadh; enoyl-CoA hydratase / long-chain 3-hydroxyacyl-CoA dehydrogenase: hadhab.
- (3S)-3-Hydroxyadipyl-CoA <=> 3-Oxoadipyl-CoA. (3S)-3-Hydroxyadipyl-CoA + NAD+ <=> 3-Oxoadipyl-CoA + NADH + H+ (R06941, EC 1.1.1.35). Catalysed by 3-hydroxyacyl-CoA dehydrogenase: hadh; enoyl-CoA hydratase / 3-hydroxyacyl-CoA dehydrogenase / 3,2-trans-enoyl-CoA isomerase: ehhadh.
- Oxaloacetate <=> L-Aspartate. L-Aspartate + 2-Oxoglutarate <=> Oxaloacetate + L-Glutamate (R00355, EC 2.6.1.1). Catalysed by aspartate aminotransferase, cytoplasmic: got1 (102228200), 102231045; aspartate aminotransferase, mitochondrial: got2b (102228336).
- Pyruvate <=> L-Alanine. L-Alanine + 2-Oxoglutarate <=> Pyruvate + L-Glutamate (R00258, EC 2.6.1.2). Catalysed by alanine transaminase: 102216447, gpt (102220855), si:ch211-217a12.1 (102226170), 102227603, 102229547, 102230331.
- Acetate <=> Acetyl-CoA. ATP + Acetate + CoA <=> AMP + Diphosphate + Acetyl-CoA (R00235, EC 6.2.1.1). Catalysed by acetyl-CoA synthetase: acss1 (102218182), acss2 (102224320), acss2l (102226141).
- Formate + Tetrahydrofolate <=> 10-Formyltetrahydrofolate. Tetrahydrofolate + Formate + ATP <=> ADP + Orthophosphate + 10-Formyltetrahydrofolate (R00943, EC 6.3.4.3). Catalysed by methylenetetrahydrofolate dehydrogenase (NADP+) / methenyltetrahydrofolate cyclohydrolase / formyltetrahydrofolate synthetase: mthfd1b (102224500).
- 10-Formyltetrahydrofolate <=> 5,10-Methenyltetrahydrofolate. 5,10-Methenyltetrahydrofolate + H2O <=> 10-Formyltetrahydrofolate + H+ (R01655, EC 3.5.4.9). Catalysed by methylenetetrahydrofolate dehydrogenase (NADP+) / methenyltetrahydrofolate cyclohydrolase / formyltetrahydrofolate synthetase: mthfd1b.
- 5,10-Methenyltetrahydrofolate <=> 5,10-Methylenetetrahydrofolate. 5,10-Methylenetetrahydrofolate + NADP+ <=> 5,10-Methenyltetrahydrofolate + NADPH (R01220, EC 1.5.1.5). Catalysed by methylenetetrahydrofolate dehydrogenase (NADP+) / methenyltetrahydrofolate cyclohydrolase / formyltetrahydrofolate synthetase: mthfd1b.
- (2R)-3-Sulfolactate <=> 3-Sulfopyruvate. (2R)-3-Sulfolactate + NAD+ <=> 3-Sulfopyruvate + NADH + H+ (R07136, EC 1.1.1.37). Catalysed by malate dehydrogenase: mdh1, mdh1ab; malate dehydrogenase: mdh2.
- 3-Oxopropanoate <=> Acetyl-CoA. 3-Oxopropanoate + CoA + NAD+ <=> Acetyl-CoA + CO2 + NADH + H+ (R00705, EC 1.2.1.18, 1.2.1.27). Catalysed by malonate-semialdehyde dehydrogenase (acetylating) / methylmalonate-semialdehyde dehydrogenase: 102221845, aldh6a1 (102226812).
- 3-Oxopropanoate <=> Acetyl-CoA. 3-Oxopropanoate + CoA + NADP+ <=> Acetyl-CoA + CO2 + NADPH + H+ (R00706, EC 1.2.1.18). Catalysed by malonate-semialdehyde dehydrogenase (acetylating) / methylmalonate-semialdehyde dehydrogenase: 102221845, aldh6a1.
- Glycerone <=> Glycerone phosphate. ATP + Glycerone <=> ADP + Glycerone phosphate (R01011, EC 2.7.1.29). Catalysed by triose/dihydroxyacetone kinase / FAD-AMP lyase (cyclizing): tkfc (102222466).
- D-Fructose 6-phosphate <=> D-Fructose 1,6-bisphosphate. ATP + D-Fructose 6-phosphate <=> ADP + D-Fructose 1,6-bisphosphate (R00756, EC 2.7.1.11). Catalysed by 6-phosphofructokinase 1: 102216735, 102220680, pfkpa (102224342), pfkmb (102231764), pfkma (102232711).
- (S)-Malate <=> Pyruvate + CO2. (S)-Malate + NADP+ <=> Pyruvate + CO2 + NADPH + H+ (R00216, EC 1.1.1.40). Catalysed by malate dehydrogenase (oxaloacetate-decarboxylating)(NADP+): me1 (102216866), me3 (102231048).
- Sulfate <=> Adenylyl sulfate. ATP + Sulfate <=> Diphosphate + Adenylyl sulfate (R00529, EC 2.7.7.4). Catalysed by 3'-phosphoadenosine 5'-phosphosulfate synthase: 102232461, papss1 (102236981).
- Adenylyl sulfate <=> 3'-Phosphoadenylyl sulfate. ATP + Adenylyl sulfate <=> ADP + 3'-Phosphoadenylyl sulfate (R00509, EC 2.7.1.25). Catalysed by 3'-phosphoadenosine 5'-phosphosulfate synthase: 102232461, papss1.
- Acetaldehyde <=> Acetate. Acetaldehyde + NAD+ + H2O <=> Acetate + NADH + H+ (R00710, EC 1.2.1.3). Catalysed by aldehyde dehydrogenase (NAD+): aldh3a2b (102216705), aldh2 (102228682), 102234033, 102234291, aldh16a1 (102238394); aldehyde dehydrogenase family 9 member A1: aldh9a1b (102221886), aldh9a1a.1 (102234230); aldehyde dehydrogenase family 7 member A1: aldh7a1 (102233064).
- Acetaldehyde <=> Acetate. Acetaldehyde + NADP+ + H2O <=> Acetate + NADPH + H+ (R00711, EC 1.2.1.5). Catalysed by aldehyde dehydrogenase (NAD(P)+): aldh3b1 (102225391), aldh3b4 (102230203).
- Ethylene oxide <=> Ethylene glycol. Ethylene oxide + H2O <=> Ethylene glycol (R05842, EC 3.3.2.10). Catalysed by soluble epoxide hydrolase / lipid-phosphate phosphatase: ephx2 (102235090).
- Glycolate <=> Glyoxylate. Glycolate + NADP+ <=> Glyoxylate + NADPH + H+ (R00465, EC 1.1.1.79). Catalysed by glyoxylate/hydroxypyruvate reductase: grhprb, grhpra.
- Glycolate <=> Glyoxylate. Glycolate + Oxygen <=> Glyoxylate + Hydrogen peroxide (R00475, EC 1.1.3.15). Catalysed by (S)-2-hydroxy-acid oxidase: hao2 (102228560), hao1 (102231359).
- Succinate <=> Succinyl-CoA. ITP + Succinate + CoA <=> IDP + Orthophosphate + Succinyl-CoA (R00727, EC 6.2.1.4). Catalysed by succinyl-CoA synthetase alpha subunit: suclg1 (102235832); succinyl-CoA synthetase beta subunit: sucla2 (102221154), suclg2 (102236908).
- Fumarate + Acetoacetate <=> 4-Fumarylacetoacetate. Acetoacetate + Fumarate <=> 4-Fumarylacetoacetate + H2O (R01364, EC 3.7.1.2). Catalysed by fumarylacetoacetase: fah (102234147).
- Pyruvate <=> Phosphoenolpyruvate. ATP + Pyruvate <=> ADP + Phosphoenolpyruvate (R00200, EC 2.7.1.40). Catalysed by pyruvate kinase: pkmb (102219543), pkma (102225638), pklr (102232138).
- Pyruvate <=> Acetyl-CoA. Pyruvate + CoA + NAD+ <=> Acetyl-CoA + CO2 + NADH + H+ (R00209, EC 1.2.1.104). Catalysed by pyruvate dehydrogenase E1 component subunit alpha: pdha1a (102234273), pdha1b (102235438); pyruvate dehydrogenase E1 component subunit beta: pdhb (102235696); dihydrolipoyl dehydrogenase: dldh (102216539); pyruvate dehydrogenase E2 component (dihydrolipoyllysine-residue acetyltransferase): dlat (102229688).
- Succinate semialdehyde <=> Succinate. Succinate semialdehyde + NAD+ + H2O <=> Succinate + NADH + H+ (R00713, EC 1.2.1.24). Catalysed by succinate-semialdehyde dehydrogenase: aldh5a1 (102225683).
- Oxaloacetate <=> Phosphoenolpyruvate. GTP + Oxaloacetate <=> GDP + Phosphoenolpyruvate + CO2 (R00431, EC 4.1.1.32). Catalysed by phosphoenolpyruvate carboxykinase (GTP): pck1 (102229513), pck2 (102237618).
- Oxaloacetate <=> Phosphoenolpyruvate. ITP + Oxaloacetate <=> IDP + Phosphoenolpyruvate + CO2 (R00726, EC 4.1.1.32). Catalysed by phosphoenolpyruvate carboxykinase (GTP): pck1, pck2.
- L-Glutamate <=> 2-Oxoglutarate. L-Glutamate + NAD+ + H2O <=> 2-Oxoglutarate + Ammonia + NADH + H+ (R00243, EC 1.4.1.3). Catalysed by glutamate dehydrogenase (NAD(P)+): glud1, glud1b.
- 2-Oxoglutarate <=> Succinyl-CoA. 2-Oxoglutarate + CoA + NAD+ <=> Succinyl-CoA + CO2 + NADH + H+ (R08549, EC 1.2.1.105). Catalysed by 2-oxoglutarate dehydrogenase E1 component: ogdha (102216455), ogdhb (102224339); dihydrolipoyl dehydrogenase: dldh; 2-oxoglutarate dehydrogenase E2 component (dihydrolipoamide succinyltransferase): 102219734, dlst (102220845).
